A KEGG organism pathway
Organism: Rasiella rasia (Prokaryotes > Bacteria > Bacteroidota > Rasiella)
Genes are placed on KEGG's reference pathway by orthology. The organism may not use every step.
Only part of this genome's gene assignments is listed here.

Reactions:
2-Hydroxymuconate semialdehyde => 2-Hydroxymuconate. 2-Hydroxymuconate semialdehyde + NAD+ + H2O <=> 2-Hydroxymuconate + NADH + H+ (R02762, EC 1.2.1.85). Catalysed by aminomuconate-semialdehyde/2-hydroxymuconate-6-semialdehyde dehydrogenase: G5B37_13135.
2-Hydroxy-5-methyl-cis,cis-muconic semialdehyde => 2-Hydroxy-5-methyl-cis,cis-muconate. 2-Hydroxy-5-methyl-cis,cis-muconic semialdehyde + NAD+ + H2O <=> 2-Hydroxy-5-methyl-cis,cis-muconate + NADH + H+ (R05353, EC 1.2.1.85). Catalysed by aminomuconate-semialdehyde/2-hydroxymuconate-6-semialdehyde dehydrogenase: G5B37_13135.
2-Hydroxy-6-ketononatrienedioate => 2-Hydroxy-2,4-pentadienoate. 2-Hydroxy-6-ketononatrienedioate + H2O <=> 2-Hydroxy-2,4-pentadienoate + Fumarate (R06789, EC 3.7.1.14). Catalysed by 2-hydroxy-6-oxonona-2,4-dienedioate hydrolase: G5B37_12680.
Succinate + 2-Hydroxy-2,4-pentadienoate => 2-Hydroxy-6-oxonona-2,4-diene-1,9-dioate. 2-Hydroxy-2,4-pentadienoate + Succinate <=> 2-Hydroxy-6-oxonona-2,4-diene-1,9-dioate + H2O (R02603, EC 3.7.1.14). Catalysed by 2-hydroxy-6-oxonona-2,4-dienedioate hydrolase: G5B37_12680.
6-Hydroxyhexanoic acid => Adipate semialdehyde. 6-Hydroxyhexanoic acid + NADP+ <=> Adipate semialdehyde + NADPH + H+ (R05231, EC 1.1.1.2). Catalysed by alcohol dehydrogenase (NADP+): G5B37_02935.

The pathway described above: Degradation of aromatic compounds - Rasiella rasia
KEGG pathway mgel01220
Class: Pathway map

Microorganisms are known to be capable of degrading diverse chemical substances including man-made chemicals in the environment that are mostly aromatic compounds. This diagram illustrates combination patterns of reaction modules for biodegradation of aromatic compounds, consisting of three main types of ring dihydroxylation modules, followed by meta- or ortho-cleavage modules, together with an optional preprocessing module for converting methyl group to carboxyl group on the aromatic ring.
